AGORA2 Streptococcus pneumoniae SPN032672: Phenylalanine metabolism
Organism: Streptococcus pneumoniae SPN032672
11 reactions and 12 genes.

1. 3-deoxy-D-arabino-heptulosonate 7-phosphate synthetase, EC 4.1.2.15
   D-Erythrose 4-phosphate + H2O + Phosphoenolpyruvate => 2-Dehydro-3-deoxy-D-arabino-heptonate 7-phosphate + phosphate  (cytosol)
   Genes: unknown gene and (SPN032672_RS03215 or SPN032672_RS03210) and unknown gene

2. 3-dehydroquinate synthase, EC 4.2.3.4
   2-Dehydro-3-deoxy-D-arabino-heptonate 7-phosphate => 3-Dehydroquinate + phosphate  (cytosol)
   Genes: SPN032672_RS01600

3. 3-dehydroquinate dehydratase, irreversible, EC 4.2.1.10
   3-Dehydroquinate => 3-Dehydroshikimate + H2O  (cytosol)
   Genes: SPN032672_RS01610

4. shikimate dehydrogenase, EC 1.1.1.25
   3-Dehydroshikimate + H+ + NADPH <=> NADP+ + Shikimate  (cytosol)
   Genes: SPN032672_RS01605

5. shikimate kinase, EC 2.7.1.71
   ATP + Shikimate => ADP + H+ + Shikimate 5-phosphate  (cytosol)
   Genes: 869311.3.338_1.peg

6. 3-phosphoshikimate 1-carboxyvinyltransferase, EC 2.5.1.19
   Phosphoenolpyruvate + Shikimate 5-phosphate <=> 5-O-(1-Carboxyvinyl)-3-phosphoshikimate + phosphate  (cytosol)
   Genes: 869311.3.339_6.peg

7. chorismate synthase, EC 4.2.3.5
   5-O-(1-Carboxyvinyl)-3-phosphoshikimate => chorismate + phosphate  (cytosol)
   Genes: 869311.3.342_9.peg

8. chorismate mutase, EC 5.4.99.5
   chorismate => Prephenate  (cytosol)
   Genes: 869311.3.276_10.peg

9. L-arogenate:2-oxoglutarate aminotransferase, EC 2.6.1.57
   L-Arogenate + Oxaloacetate <=> L-aspartate + Prephenate  (cytosol)
   Genes: 869311.3.1336_18.peg or 869311.3.524_21.peg

10. prephenate dehydratase, EC 4.2.1.51
   H+ + Prephenate => CO2 + H2O + keto-phenylpyruvate  (cytosol)
   Genes: 869311.3.337_13.peg

11. Phenylalanine Transaminase, EC 2.6.1.1, 2.6.1.42, 2.6.1.5, 2.6.1.57, 2.6.1.58, 2.6.1.9
   2-Oxoglutarate + L-phenylalanine <=> L-glutamate + keto-phenylpyruvate  (cytosol)
   Genes: 869311.3.1336_18.peg or 869311.3.524_21.peg